Cardiolipin Biosynthesis CL(18:2(9Z,12Z)/18:2(9Z,11Z)/16:0/18:1(9Z)) (PW300993)

Organism: Mus musculus
Category: Metabolic
Propagated by homology from PW219262

Summary
Cardiolipin (CL) is an important component of the inner mitochondrial membrane where it constitutes about 20% of the total lipid composition. It is essential for the optimal function of numerous enzymes that are involved in mitochondrial energy metabolism (Wikipedia). Cardiolipin biosynthesis occurs mainly in the mitochondria, but there also exists an alternative synthesis route for CDP-diacylglycerol that takes place in the endoplasmic reticulum. This second route may supplement this pathway. All membrane-localized enzymes are coloured dark green in the image. First, dihydroxyacetone phosphate (or glycerone phosphate) from glycolysis is used by the cytosolic enzyme glycerol-3-phosphate dehydrogenase [NAD(+)] to synthesize sn-glycerol 3-phosphate. Second, the mitochondrial outer membrane enzyme glycerol-3-phosphate acyltransferase esterifies an acyl-group to the sn-1 position of sn-glycerol 3-phosphate to form 1-acyl-sn-glycerol 3-phosphate (lysophosphatidic acid or LPA). Third, the enzyme 1-acyl-sn-glycerol-3-phosphate acyltransferase converts LPA into phosphatidic acid (PA or 1,2-diacyl-sn-glycerol 3-phosphate) by esterifying an acyl-group to the sn-2 position of the glycerol backbone. PA is then transferred to the inner mitochondrial membrane to continue cardiolipin synthesis. Fourth, magnesium-dependent phosphatidate cytidylyltransferase catalyzes the conversion of PA into CDP-diacylglycerol. Fifth, CDP-diacylglycerol--glycerol-3-phosphate 3-phosphatidyltransferase synthesizes phosphatidylglycerophosphate (PGP). Sixth, phosphatidylglycerophosphatase and protein-tyrosine phosphatase dephosphorylates PGP to form phosphatidylglycerol (PG). Last, cardiolipin synthase catalyzes the synthesis of cardiolipin by transferring a phosphatidyl group from a second CDP-diacylglycerol to PG. It requires a divalent metal cation cofactor.

Reactions among these elements
1. Dihydroxyacetone phosphate + NADH => Glycerol 3-phosphate + NAD; enzyme: Glycerol-3-phosphate dehydrogenase [NAD(+)], cytoplasmic (Gpd1)
2. Linoleoyl-CoA + Glycerol 3-phosphate => Coenzyme A + LysoPA(18:2(9Z,12Z)/0:0); enzyme: Glycerol-3-phosphate acyltransferase (Gpam), glycerol-3-phosphate acyltransferase

Proteins
Glycerol-3-phosphate dehydrogenase [NAD(+)], cytoplasmic (Gpd1, P13707); Glycerol-3-phosphate dehydrogenase [NAD(+)], cytoplasmic (Gpd1, Q5DTS5); 1-Acyl-sn-glycerol-3-phosphate acyltransferase epsilon (Agpat5, Q9D1E8); 1-acyl-sn-glycerol-3-phosphate acyltransferase epsilon (Agpat5, Q8CGN6); Phosphatidate cytidylyltransferase 2 (Cds2, Q99L43); Phosphatidate cytidylyltransferase 2 (Cds2, Q6NSU1); CDP-diacylglycerol--glycerol-3-phosphate 3-phosphatidyltransferase, mitochondrial (Pgs1, Q8BHF7); CDP-diacylglycerol--glycerol-3-phosphate 3-phosphatidyltransferase, mitochondrial (Pgs1, Q8R4R7); Phosphatidylglycerophosphatase and protein-tyrosine phosphatase 1 (Ptpmt1, Q66GT5); Phosphatidylglycerophosphatase and protein-tyrosine phosphatase 1 (Ptpmt1, Q9D622); Glycerol-3-phosphate acyltransferase; Cardiolipin synthase

Genes in the diagram
Gpam, Crls1

Metabolites
(9Z,11Z)-Octadecadienoyl-CoA; CDP-DG(16:0/18:1(9Z)); Coenzyme A; Cytidine monophosphate; Cytidine triphosphate; Dihydroxyacetone phosphate; Glycerol 3-phosphate; Hydrogen Ion; Linoleoyl-CoA; LysoPA(18:2(9Z,12Z)/0:0); NAD; NADH; PG(16:0/16:0); Phosphate; Pyrophosphate; Water